Pentose and glucuronate interconversions in Lactobacillus fermentum IFO 3956
Subsystem of AGORA2 Lactobacillus fermentum IFO 3956, a genome-scale metabolic model of Lactobacillus fermentum IFO 3956, version 2.01. It holds 6 reactions and 6 genes.
Reactions are grouped by the subsystem they have in other AGORA2 strains.

- L-arabinitol + NADP+ ⇌ L-arabinose + H+ + NADPH in the cytoplasm. L-arabinitol:NADP oxidoreductase (EC 1.1.1.21), encoded by 334390.12.peg.1083 or 334390.12.peg.38.
- L-arabinose ⇌ L-Ribulose in the cytoplasm. L-arabinose isomerase (EC 5.3.1.4), encoded by 334390.12.peg.1785.
- L-Ribulose 5-phosphate ⇌ L-Xylulose 5-phosphate in the cytoplasm. L-ribulose-5-phosphate 3-epimerase, encoded by 334390.5.1369_38.peg.
- L-Ribulose 5-phosphate ⇌ D-xylulose 5-phosphate(2-) in the cytoplasm. L-ribulose-phosphate 4-epimerase (EC 5.1.3.4), encoded by 334390.12.peg.1788.
- H2O + 2 NAD+ + UDPglucose ⇌ 3 H+ + 2 NADH + UDP-D-glucuronate in the cytoplasm. UDPglucoseNAD+ oxidoreductase (EC 1.1.1.22), no gene assigned.
- aldehydo-D-xylose ⇌ D-xylulose in the cytoplasm. xylose isomerase (EC 5.3.1.5), encoded by 334390.12.peg.457.